AGORA2 Escherichia coli DEC3C: Glycolysis/gluconeogenesis
Organism: Escherichia coli DEC3C
38 reactions and 64 genes.

1. 6-phospho-beta-glucosidase (6PHBG), EC 3.2.1.86
   Water + Salicin 6-phosphate -> 2-(Hydroxymethyl)phenol + D-Glucose 6-phosphate  (cytosol)
   Genes: BC35_RS07095 or WP_000078748.1 or WP_001310226.1 or WP_000110348.1

2. alpha-D-Glucose 6-phosphate ketol-isomerase (G6PI), EC 5.3.1.9
   D-Glucose 6-phosphate <-> beta-D-glucose 6-phosphate  (cytosol)
   Genes: BC35_RS01170 or WP_000789986.1

3. beta-D-Glucose 6-phosphate ketol-isomerase (G6PI3), EC 5.3.1.9
   beta-D-glucose 6-phosphate <-> D-Fructose 6-phosphate  (cytosol)
   Genes: BC35_RS01170 or WP_000789986.1

4. Phosphofructokinase (PFK), EC 2.7.1.11
   ATP + D-Fructose 6-phosphate -> ADP + D-Fructose 1,6-bisphosphate + proton  (cytosol)
   Genes: 868145.3.2722_23.peg or 868145.3.5288_22.peg

5. Fructose-Bisphosphate Aldolase (FBA), EC 4.1.2.13
   D-Fructose 1,6-bisphosphate <-> Dihydroxyacetone phosphate + Glyceraldehyde 3-phosphate  (cytosol)
   Genes: 868145.3.3198_4.peg or 868145.3.4127_5.peg or 868145.3.4673_5.peg

6. Triose-Phosphate Isomerase (TPI), EC 5.3.1.1
   Dihydroxyacetone phosphate <-> Glyceraldehyde 3-phosphate  (cytosol)
   Genes: 868145.3.5292_45.peg

7. Glyceraldehyde-3-Phosphate Dehydrogenase (GAPD), EC 1.2.1.12, 1.2.1.59
   Glyceraldehyde 3-phosphate + Nicotinamide adenine dinucleotide + hydrogenphosphate <-> 3-Phospho-D-glyceroyl phosphate + proton + Nicotinamide adenine dinucleotide - reduced  (cytosol)
   Genes: 868145.3.2782_11.peg or 868145.3.2783_11.peg

8. Acylphosphatase (ACYP), EC 3.6.1.7
   3-Phospho-D-glyceroyl phosphate + Water -> 3-Phospho-D-glycerate + proton + hydrogenphosphate  (cytosol)
   Genes: BC35_RS19250

9. Phosphoglycerate Kinase (PGK), EC 2.7.2.3
   3-Phospho-D-glycerate + ATP <-> 3-Phospho-D-glyceroyl phosphate + ADP  (cytosol)
   Genes: 868145.3.4128_30.peg

10. Diphosphoglyceromutase (DPGM), EC 5.4.2.4
   3-Phospho-D-glyceroyl phosphate <-> 2,3-bisphosphonato-D-glycerate(5-) + proton  (cytosol)
   Genes: BC35_RS11285 or BC35_RS11360

11. Phosphoglycerate Mutase (PGM), EC 5.4.2.1, 5.4.2.11, 5.4.2.12
   D-Glycerate 2-phosphate <-> 3-Phospho-D-glycerate  (cytosol)
   Genes: 868145.3.198_33.peg or 868145.3.4832_34.peg or 868145.3.961_33.peg

12. Fructose-Bisphosphatase (FBP), EC 3.1.3.11
   D-Fructose 1,6-bisphosphate + Water -> D-Fructose 6-phosphate + hydrogenphosphate  (cytosol)
   Genes: 868145.3.30_8.peg or 868145.3.4137_10.peg or 868145.3.5299_10.peg

13. Glucose-6-Phosphate Isomerase (PGI), EC 5.3.1.9
   D-Glucose 6-phosphate <-> D-Fructose 6-phosphate  (cytosol)
   Genes: 868145.3.5403_27.peg

14. phosphoglucomutase (PGMT2), EC 5.4.2.2
   beta D-Glucose 1-phosphate <-> beta-D-glucose 6-phosphate  (cytosol)
   Genes: (WP_000775783.1 or BC35_RS14380) or (WP_000775783.1 or BC35_RS14380)

15. Phosphoglucomutase (PGMT), EC 5.4.2.2, 5.4.2.5, 5.4.2.8
   D-Glucose 1-phosphate <-> D-Glucose 6-phosphate  (cytosol)
   Genes: BC35_RS20855 or (WP_000775783.1 or BC35_RS14380)

16. Salicin 6 phosphate glucohydrolase (6PHBG2), EC 3.2.1.86
   Water + Salicin 6-phosphate -> 2-(Hydroxymethyl)phenol + beta-D-glucose 6-phosphate  (cytosol)
   Genes: BC35_RS08060 or (WP_000110348.1 or WP_000078748.1 or BC35_RS07095 or WP_001310226.1) or (WP_000078748.1 or BC35_RS07095 or WP_001310226.1 or WP_000110348.1)

17. Arbutin 6-phosphate glucohydrolase (AB6PGH), EC 3.2.1.86
   Arbutin 6-phosphate + Water -> D-Glucose 6-phosphate + Hydroquinone  (cytosol)
   Genes: BC35_RS07095 or WP_000078748.1 or WP_001310226.1 or WP_000110348.1

18. Arbutin 6-phosphate glucohydrolase (AB6PGH2), EC 3.2.1.86
   Arbutin 6-phosphate + Water -> beta-D-glucose 6-phosphate + Hydroquinone  (cytosol)
   Genes: BC35_RS08060 or (BC35_RS07095 or WP_000078748.1 or WP_001310226.1 or WP_000110348.1) or (WP_000110348.1 or WP_000078748.1 or WP_001310226.1 or BC35_RS07095)

19. alpha-D-Hexose 1-phosphate 1,6-phosphomutase (AHPPM)
   alpha-D-Hexose 1-phosphate <-> alpha-D-Hexose 6-phosphate  (cytosol)
   Genes: WP_000775783.1 or BC35_RS14380

20. alcohol dehydrogenase (ethanol) (ALCD2x), EC 1.1.1.1, 1.1.1.71
   Ethanol + Nicotinamide adenine dinucleotide <-> Acetaldehyde + proton + Nicotinamide adenine dinucleotide - reduced  (cytosol)
   Genes: (BC35_RS03910 or BC35_RS22510 or BC35_RS15825 or BC35_RS24520 or BC35_RS15125) or (BC35_RS24520 or BC35_RS15125 or BC35_RS03910 or BC35_RS22510 or BC35_RS15825)

21. Aldehyde Dehydrogenase (Acetaldehyde, NAD) (ALDD2x), EC 1.2.1.3, 1.2.1.5
   Acetaldehyde + Water + Nicotinamide adenine dinucleotide -> Acetate + 2 proton + Nicotinamide adenine dinucleotide - reduced  (cytosol)
   Genes: WP_001301920.1 or WP_000048659.1 or WP_001075665.1 or WP_000115947.1

22. Acetyl Coenzyme A Synthetase (ACS), EC 6.2.1.1
   Acetate + ATP + Coenzyme A -> Acetyl-CoA + AMP + Diphosphate  (cytosol)
   Genes: BC35_RS00945 or WP_000078217.1

23. pyruvate dehydrogenase (dihydrolipoamide) reversible (PDHbr), EC 2.3.1.12
   S-Acetyldihydrolipoamide + Coenzyme A <-> Acetyl-CoA + dihydrolipoamide  (cytosol)
   Genes: BC35_RS23400

24. pyruvate dehydrogenase (dihydrolipoamide dehydrogenase) (PDHc), EC 1.8.1.4
   dihydrolipoamide + Nicotinamide adenine dinucleotide -> proton + lipoamide + Nicotinamide adenine dinucleotide - reduced  (cytosol)
   Genes: BC35_RS23395 or BC35_RS23395 or BC35_RS22650

25. aldehyde dehydrogenase D glyceraldehyde NAD (ALDD8x)
   D-Glyceraldehyde + Water + Nicotinamide adenine dinucleotide -> D-glycerate + 2 proton + Nicotinamide adenine dinucleotide - reduced  (cytosol)
   Genes: WP_001301920.1 or WP_001075665.1 or WP_000048659.1 or WP_000115947.1

26. 6-phospho-beta-glucosidase (BGLA1), EC 3.2.1.86
   6-Phospho-beta-D-glucosyl-(1,4)-D-glucose + Water -> D-Glucose 6-phosphate + D-glucose  (cytosol)
   Genes: (WP_001310226.1 or WP_000078748.1 or BC35_RS07095 or WP_000110348.1) or (BC35_RS07095 or WP_000078748.1 or WP_001310226.1 or WP_000110348.1)

27. aldose 1-epimerase (glucose), reversible (GALM1r), EC 5.1.3.3
   beta D-glucose <-> D-glucose  (cytosol)
   Genes: (WP_001167549.1 or BC35_RS20510) or BC35_RS20495

28. Hexokinase (D-Glucose:ATP) (HEX1), EC 2.7.1.1, 2.7.1.2
   ATP + D-glucose -> ADP + D-Glucose 6-phosphate + proton  (cytosol)
   Genes: WP_000170346.1 or BC35_RS09360

29. Enolase (ENO), EC 4.2.1.11
   D-Glycerate 2-phosphate <-> Water + Phosphoenolpyruvate  (cytosol)
   Genes: 868145.3.3956_3.peg

30. Pyruvate Kinase (PYK), EC 2.7.1.40
   ADP + proton + Phosphoenolpyruvate -> ATP + Pyruvate  (cytosol)
   Genes: 868145.3.2670_36.peg or 868145.3.2868_36.peg

31. L-Lactate Dehydrogenase (LDH_L), EC 1.1.1.27
   L-lactate + Nicotinamide adenine dinucleotide <-> proton + Nicotinamide adenine dinucleotide - reduced + Pyruvate  (cytosol)
   Genes: BC35_RS03830 or BC35_RS03830

32. phosphoenolpyruvate synthase (PPS), EC 2.7.9.2
   ATP + Water + Pyruvate -> AMP + 2 proton + Phosphoenolpyruvate + hydrogenphosphate  (cytosol)
   Genes: WP_000069325.1 or BC35_RS13260

33. fructose-1-phosphate kinase (FRUK), EC 2.7.1.56
   ATP + D-Fructose 1-phosphate -> ADP + D-Fructose 1,6-bisphosphate + proton  (cytosol)
   Genes: ((WP_000091263.1 or BC35_RS10365) and unknown gene) or (BC35_RS20505 or WP_000053415.1)

34. Glucose-1-phosphatase, irreversible (G1PPi)
   D-Glucose 1-phosphate + Water -> D-glucose + hydrogenphosphate  (cytosol)
   Genes: BC35_RS18410

35. glucose-1-phosphate adenylyltransferase (GLGC), EC 2.7.7.27
   ATP + D-Glucose 1-phosphate + proton -> ADP alpha-D-glucoside(2-) + Diphosphate  (cytosol)
   Genes: unknown gene and (BC35_RS04855 or WP_000253975.1)

36. ATPD-glucose 6-phosphotransferase (HEXb), EC 2.7.1.1
   ATP + beta D-glucose -> ADP + beta-D-glucose 6-phosphate + proton  (cytosol)
   Genes: BC35_RS09360 or WP_000170346.1

37. 3-Phospho-D-erythronate hydro-lyase (PEHL)
   3-Phospho-D-erythronate <-> Water + Phosphoenol-4-deoxy-3-tetrulosonate  (cytosol)
   Genes: WP_001255621.1 or BC35_RS09925

38. Phosphofructokinase (PFK_2), EC 2.7.1.11
   ATP + D-Tagatose 6-phosphate -> ADP + proton + D-Tagatose 1,6-biphosphate  (cytosol)
   Genes: ((WP_000091263.1 or BC35_RS10365) and unknown gene) or BC35_RS01760 or (BC35_RS20505 or WP_000053415.1)

Genes: BC35_RS07095, WP_000078748.1, WP_001310226.1, WP_000110348.1, BC35_RS08060, BC35_RS00945, WP_000078217.1, BC35_RS19250, WP_000775783.1, BC35_RS14380, BC35_RS03910, BC35_RS22510, BC35_RS15825, BC35_RS24520, BC35_RS15125, WP_001301920.1, WP_000048659.1, WP_001075665.1, WP_000115947.1, BC35_RS11285, BC35_RS11360, 868145.3.3956_3.peg, 868145.3.3198_4.peg, 868145.3.4127_5.peg, 868145.3.4673_5.peg, 868145.3.30_8.peg, 868145.3.4137_10.peg, 868145.3.5299_10.peg, WP_000091263.1, BC35_RS10365, BC35_RS20505, WP_000053415.1, BC35_RS18410, BC35_RS01170, WP_000789986.1, WP_001167549.1, BC35_RS20510, BC35_RS20495, 868145.3.2782_11.peg, 868145.3.2783_11.peg, BC35_RS04855, WP_000253975.1, WP_000170346.1, BC35_RS09360, BC35_RS03830, BC35_RS23400, BC35_RS23395, BC35_RS22650, WP_001255621.1, BC35_RS09925, 868145.3.2722_23.peg, 868145.3.5288_22.peg, BC35_RS01760, 868145.3.5403_27.peg, 868145.3.4128_30.peg, 868145.3.198_33.peg, 868145.3.4832_34.peg, 868145.3.961_33.peg, BC35_RS20855, WP_000069325.1, BC35_RS13260, 868145.3.2670_36.peg, 868145.3.2868_36.peg, 868145.3.5292_45.peg